Protein assembly in Homo sapiens
Subsystem of m1GEM (ssbio/Alveolar-Macrophage), a genome-scale metabolic model of Homo sapiens. It holds 8 reactions and 6 genes.

reaction | equation | compartment | EC | gene rule | PMID
MAR05151 | 1827 ATP + 13 glycyl-tRNA(gly) + 1828 H2O + 63 L-alanyl-tRNA(ala) + 27 L-arginyl-tRNA(arg) + 17 L-asparaginyl-tRNA(asn) + 36 L-aspartyl-tRNA(asp) + 35 L-cysteinyl-tRNA(cys) + 20 L-glutaminyl-tRNA(gln) + 62 L-glutamyl-tRNA(glu) + 16 L-histidyl-tRNA(his) + 9 L-isoleucyl-tRNA(ile) + 64 L-leucyl-tRNA(leu) + 60 L-lysyl-tRNA(lys) + 7 L-methionyl-tRNA(met) + 35 L-phenylalanyl-tRNA(phe) + 24 L-prolyl-tRNA(pro) + 28 L-seryl-tRNA(ser) + 29 L-threonyl-tRNA(thr) + 2 L-tryptophanyl-tRNA(trp) + 19 L-tyrosyl-tRNA(tyr) + 43 L-valyl-tRNA(val) -> 1827 ADP + albumin + 2425 H+ + 1827 Pi + 63 tRNA(ala) + 27 tRNA(arg) + 17 tRNA(asn) + 36 tRNA(asp) + 35 tRNA(cys) + 20 tRNA(gln) + 62 tRNA(glu) + 13 tRNA(gly) + 16 tRNA(his) + 9 tRNA(ile) + 64 tRNA(leu) + 60 tRNA(lys) + 7 tRNA(met) + 35 tRNA(phe) + 24 tRNA(pro) + 28 tRNA(ser) + 29 tRNA(thr) + 2 tRNA(trp) + 19 tRNA(tyr) + 43 tRNA(val) | cytosol | - | ALB | -
MAR05152 | 1269 ATP + 16 glycyl-tRNA(gly) + 1270 H2O + 34 L-alanyl-tRNA(ala) + 16 L-arginyl-tRNA(arg) + 19 L-asparaginyl-tRNA(asn) + 25 L-aspartyl-tRNA(asp) + 3 L-cysteinyl-tRNA(cys) + 17 L-glutaminyl-tRNA(gln) + 29 L-glutamyl-tRNA(glu) + 9 L-histidyl-tRNA(his) + 20 L-isoleucyl-tRNA(ile) + 59 L-leucyl-tRNA(leu) + 26 L-lysyl-tRNA(lys) + 14 L-methionyl-tRNA(met) + 25 L-phenylalanyl-tRNA(phe) + 16 L-prolyl-tRNA(pro) + 30 L-seryl-tRNA(ser) + 29 L-threonyl-tRNA(thr) + 3 L-tryptophanyl-tRNA(trp) + 9 L-tyrosyl-tRNA(tyr) + 24 L-valyl-tRNA(val) -> 1269 ADP + antichymotrypsin + 1680 H+ + 1269 Pi + 34 tRNA(ala) + 16 tRNA(arg) + 19 tRNA(asn) + 25 tRNA(asp) + 3 tRNA(cys) + 17 tRNA(gln) + 29 tRNA(glu) + 16 tRNA(gly) + 9 tRNA(his) + 20 tRNA(ile) + 59 tRNA(leu) + 26 tRNA(lys) + 14 tRNA(met) + 25 tRNA(phe) + 16 tRNA(pro) + 30 tRNA(ser) + 29 tRNA(thr) + 3 tRNA(trp) + 9 tRNA(tyr) + 24 tRNA(val) | cytosol | - | SERPINA3 | -
MAR05156 | 261 ATP + 3 glycyl-tRNA(gly) + 262 H2O + 3 L-alanyl-tRNA(ala) + L-arginyl-tRNA(arg) + L-asparaginyl-tRNA(asn) + 13 L-aspartyl-tRNA(asp) + L-cysteinyl-tRNA(cys) + 3 L-glutaminyl-tRNA(gln) + 9 L-glutamyl-tRNA(glu) + L-histidyl-tRNA(his) + 8 L-isoleucyl-tRNA(ile) + 10 L-leucyl-tRNA(leu) + 7 L-lysyl-tRNA(lys) + 5 L-methionyl-tRNA(met) + 3 L-phenylalanyl-tRNA(phe) + 5 L-prolyl-tRNA(pro) + 3 L-seryl-tRNA(ser) + L-threonyl-tRNA(thr) + 4 L-tyrosyl-tRNA(tyr) + 6 L-valyl-tRNA(val) -> 261 ADP + 334 H+ + mitoApo-[ACP] + 261 Pi + 3 tRNA(ala) + tRNA(arg) + tRNA(asn) + 13 tRNA(asp) + tRNA(cys) + 3 tRNA(gln) + 9 tRNA(glu) + 3 tRNA(gly) + tRNA(his) + 8 tRNA(ile) + 10 tRNA(leu) + 7 tRNA(lys) + 5 tRNA(met) + 3 tRNA(phe) + 5 tRNA(pro) + 3 tRNA(ser) + tRNA(thr) + 4 tRNA(tyr) + 6 tRNA(val) | cytosol | - | - | -
MAR05157 | 249 ATP + 3 glycyl-tRNA(gly) + 250 H2O + 5 L-alanyl-tRNA(ala) + 4 L-arginyl-tRNA(arg) + L-asparaginyl-tRNA(asn) + 4 L-aspartyl-tRNA(asp) + 3 L-glutaminyl-tRNA(gln) + 8 L-glutamyl-tRNA(glu) + 4 L-isoleucyl-tRNA(ile) + 12 L-leucyl-tRNA(leu) + 9 L-lysyl-tRNA(lys) + 2 L-methionyl-tRNA(met) + 4 L-phenylalanyl-tRNA(phe) + 4 L-prolyl-tRNA(pro) + 9 L-seryl-tRNA(ser) + 3 L-threonyl-tRNA(thr) + L-tryptophanyl-tRNA(trp) + 7 L-valyl-tRNA(val) -> 249 ADP + apoC1 + 333 H+ + 249 Pi + 5 tRNA(ala) + 4 tRNA(arg) + tRNA(asn) + 4 tRNA(asp) + 3 tRNA(gln) + 8 tRNA(glu) + 3 tRNA(gly) + 4 tRNA(ile) + 12 tRNA(leu) + 9 tRNA(lys) + 2 tRNA(met) + 4 tRNA(phe) + 4 tRNA(pro) + 9 tRNA(ser) + 3 tRNA(thr) + tRNA(trp) + 7 tRNA(val) | cytosol | - | APOC1 | -
MAR05159 | 297 ATP + 3 glycyl-tRNA(gly) + 298 H2O + 15 L-alanyl-tRNA(ala) + 4 L-arginyl-tRNA(arg) + 7 L-aspartyl-tRNA(asp) + 6 L-glutaminyl-tRNA(gln) + 5 L-glutamyl-tRNA(glu) + L-histidyl-tRNA(his) + 11 L-leucyl-tRNA(leu) + 6 L-lysyl-tRNA(lys) + 3 L-methionyl-tRNA(met) + 4 L-phenylalanyl-tRNA(phe) + 3 L-prolyl-tRNA(pro) + 12 L-seryl-tRNA(ser) + 5 L-threonyl-tRNA(thr) + 3 L-tryptophanyl-tRNA(trp) + 2 L-tyrosyl-tRNA(tyr) + 9 L-valyl-tRNA(val) -> 297 ADP + apoC3 + 394 H+ + 297 Pi + 15 tRNA(ala) + 4 tRNA(arg) + 7 tRNA(asp) + 6 tRNA(gln) + 5 tRNA(glu) + 3 tRNA(gly) + tRNA(his) + 11 tRNA(leu) + 6 tRNA(lys) + 3 tRNA(met) + 4 tRNA(phe) + 3 tRNA(pro) + 12 tRNA(ser) + 5 tRNA(thr) + 3 tRNA(trp) + 2 tRNA(tyr) + 9 tRNA(val) | cytosol | - | APOC3 | -
MAR05165 | 951 ATP + 18 glycyl-tRNA(gly) + 952 H2O + 39 L-alanyl-tRNA(ala) + 34 L-arginyl-tRNA(arg) + L-asparaginyl-tRNA(asn) + 11 L-aspartyl-tRNA(asp) + 2 L-cysteinyl-tRNA(cys) + 32 L-glutaminyl-tRNA(gln) + 40 L-glutamyl-tRNA(glu) + 2 L-histidyl-tRNA(his) + 2 L-isoleucyl-tRNA(ile) + 41 L-leucyl-tRNA(leu) + 13 L-lysyl-tRNA(lys) + 8 L-methionyl-tRNA(met) + 4 L-phenylalanyl-tRNA(phe) + 8 L-prolyl-tRNA(pro) + 14 L-seryl-tRNA(ser) + 12 L-threonyl-tRNA(thr) + 8 L-tryptophanyl-tRNA(trp) + 4 L-tyrosyl-tRNA(tyr) + 24 L-valyl-tRNA(val) -> 951 ADP + apoE + 1264 H+ + 951 Pi + 39 tRNA(ala) + 34 tRNA(arg) + tRNA(asn) + 11 tRNA(asp) + 2 tRNA(cys) + 32 tRNA(gln) + 40 tRNA(glu) + 18 tRNA(gly) + 2 tRNA(his) + 2 tRNA(ile) + 41 tRNA(leu) + 13 tRNA(lys) + 8 tRNA(met) + 4 tRNA(phe) + 8 tRNA(pro) + 14 tRNA(ser) + 12 tRNA(thr) + 8 tRNA(trp) + 4 tRNA(tyr) + 24 tRNA(val) | cytosol | - | APOE | -
MAR05166 | 801 ATP + 11 glycyl-tRNA(gly) + 802 H2O + 23 L-alanyl-tRNA(ala) + 17 L-arginyl-tRNA(arg) + 5 L-asparaginyl-tRNA(asn) + 16 L-aspartyl-tRNA(asp) + 19 L-glutaminyl-tRNA(gln) + 30 L-glutamyl-tRNA(glu) + 6 L-histidyl-tRNA(his) + 41 L-leucyl-tRNA(leu) + 22 L-lysyl-tRNA(lys) + 4 L-methionyl-tRNA(met) + 8 L-phenylalanyl-tRNA(phe) + 10 L-prolyl-tRNA(pro) + 16 L-seryl-tRNA(ser) + 12 L-threonyl-tRNA(thr) + 5 L-tryptophanyl-tRNA(trp) + 7 L-tyrosyl-tRNA(tyr) + 15 L-valyl-tRNA(val) -> 801 ADP + apoA1 + 1061 H+ + 801 Pi + 23 tRNA(ala) + 17 tRNA(arg) + 5 tRNA(asn) + 16 tRNA(asp) + 19 tRNA(gln) + 30 tRNA(glu) + 11 tRNA(gly) + 6 tRNA(his) + 41 tRNA(leu) + 22 tRNA(lys) + 4 tRNA(met) + 8 tRNA(phe) + 10 tRNA(pro) + 16 tRNA(ser) + 12 tRNA(thr) + 5 tRNA(trp) + 7 tRNA(tyr) + 15 tRNA(val) | cytosol | 3.4.24.19 | BMP1 | -
MAR13078: PROTEIN_BS | 0.6 alanine + 0.377 arginine + 0.2881 asparagine + 0.359 aspartate + 0.145 cysteine + 0.386 glutamate + 0.322 glutamine + 0.538 glycine + 0.143 histidine + 0.324 isoleucine + 0.564 leucine + 0.57 lysine + 0.138 methionine + 0.219 phenylalanine + 0.313 proline + 0.43 serine + 0.386 threonine + 0.044 tryptophan + 0.182 tyrosine + 0.416 valine -> [protein] | cytosol | - | - | -